Lactobacillus plantarum strain FlyG11.1.6 (Tjmoutinho/Lactobacillus): One carbon pool by folate
Organism: Lactiplantibacillus plantarum
11 reactions and 7 genes.
The model file names no subsystems; reactions are grouped by the subsystem or pathway that their identifiers have in BiGG, VMH, KEGG or MetaCyc, so a group may be only a fragment of its pathway.

1. 5-methyltetrahydrofolate:NADP+ oxidoreductase (rxn00910_c), EC 1.5.1.20
   NADP + 5-Methyltetrahydrofolate <=> NADPH + H+ + 5-10-Methylenetetrahydrofolate  (cytosol)
   Genes: 1590_._613_._peg_._3408

2. 5,10-methylenetetrahydrofolate:NADP+ oxidoreductase (rxn00907_c), EC 1.5.1.5
   NADP + 5-10-Methylenetetrahydrofolate <=> NADPH + 5-10-Methenyltetrahydrofolate  (cytosol)
   Genes: 1590_._613_._peg_._433 and 1590_._613_._peg_._433

3. 5,10-Methenyltetrahydrofolate 5-hydrolase(decyclizing) (rxn01211_c), EC 3.5.4.9
   H2O + 5-10-Methenyltetrahydrofolate <=> H+ + 10-Formyltetrahydrofolate  (cytosol)
   Genes: 1590_._613_._peg_._255 or (1590_._613_._peg_._433 and 1590_._613_._peg_._433)

4. Formate:tetrahydrofolate ligase (ADP-forming) (rxn00690_c), EC 6.3.4.3
   ATP + Formate + Tetrahydrofolate <=> ADP + Phosphate + 10-Formyltetrahydrofolate  (cytosol)
   Genes: 1590_._613_._peg_._255

5. rxn03005 (rxn03005_c), EC 2.1.2.2
   2 H+ + Tetrahydrofolate + N-Formyl-GAR <=> H2O + 5-10-Methenyltetrahydrofolate + GAR  (cytosol)
   Genes: 1590_._613_._peg_._3134

6. S-Aminomethyldihydrolipoylprotein:(6S)-tetrahydrofolate aminomethyltransferase (ammonia-forming) (rxn01652_c), EC 2.1.2.10
   H2O + 5-10-Methenyltetrahydrofolate <=> H+ + 5-Formyltetrahydrofolate  (cytosol)
   Genes: 1590_._613_._peg_._3134

7. 5-Formyltetrahydrofolate:L-glutamate N-formiminotransferase (rxn02283_c), EC 2.1.2.5
   L-Glutamate + 5-Formyltetrahydrofolate <=> H+ + Tetrahydrofolate + N-Formyl-L-glutamate  (cytosol)
   Genes: 1590_._613_._peg_._417

8. 5,6,7,8-Tetrahydrofolate:NADP+ oxidoreductase (rxn00686_c), EC 1.5.1.3
   NADP + Tetrahydrofolate <=> NADPH + H+ + Dihydrofolate  (cytosol)
   Genes: 1590_._613_._peg_._171

9. Dihydrofolate:NADP+ oxidoreductase (rxn01602_c), EC 1.5.1.3
   NADP + Dihydrofolate <=> NADPH + H+ + Folate  (cytosol)
   Genes: 1590_._613_._peg_._171

10. 5-Formyltetrahydrofolate cyclo-ligase (ADP-forming) (rxn01653_c), EC 6.3.3.2
   ATP + 5-Formyltetrahydrofolate => ADP + Phosphate + 5-10-Methenyltetrahydrofolate  (cytosol)
   Genes: 1590_._613_._peg_._463

11. 5-methyltetrahydrofolate:NAD+ oxidoreductase (rxn04954_c), EC 1.5.1.20
   NAD + 5-Methyltetrahydrofolate <=> NADH + H+ + 5-10-Methylenetetrahydrofolate  (cytosol)
   Genes: 1590_._613_._peg_._3408